UTP and CTP de novo biosynthesis in Faecalibacterium taiwanense
Subsystem of faecalibacterium_taiwanense (brovolia/bacmodel), a genome-scale metabolic model of Faecalibacterium taiwanense. It holds 17 reactions and 3 genes.

reaction | equation | compartment | EC | gene rule | PMID
rxn00107_c0: ATP:2'-deoxy-5-hydroxymethylcytidine-5'-diphosphate phosphotransferase | ATP + 2'-Deoxy-5-hydroxymethylcytidine-5'-diphosphate ⇌ ADP + 2'-Deoxy-5-hydroxymethylcytidine-5'-triphosphate | cytosol | 2.7.4.6 | scaffold5_size311984_64 | -
rxn00117_c0: ATP:UDP phosphotransferase | ATP + UDP ⇌ ADP + UTP | cytosol | 2.7.4.6 | scaffold5_size311984_64 | -
rxn00410_c0: UTP:ammonia ligase(ADP-forming) | ATP + NH3 + UTP → Phosphate + 2 H+ + ADP + CTP | cytosol | 6.3.4.2 | scaffold3_size318724_299 | -
rxn00409_c0: ATP:CDP phosphotransferase | ATP + CDP ⇌ ADP + CTP | cytosol | 2.7.4.6 | scaffold5_size311984_64 | -
rxn00412_c0: UTP:L-glutamine amido-ligase (ADP-forming) | H2O + ATP + L-Glutamine + UTP → Phosphate + 2 H+ + ADP + L-Glutamate + CTP | cytosol | 6.3.4.2 | scaffold3_size318724_299 | -
rxn00119_c0: ATP:UMP phosphotransferase | H+ + ATP + UMP ⇌ ADP + UDP | cytosol | 2.7.4.22, 2.7.4.14 | scaffold7_size177181_49 | -
rxn00237_c0: ATP:GDP phosphotransferase | ATP + GDP ⇌ ADP + GTP | cytosol | 2.7.4.6 | scaffold5_size311984_64 | -
rxn00238_c0: ATP:nucleoside-diphosphate phosphotransferase | ATP + NDP ⇌ ADP + NTP | cytosol | 2.7.4.6 | scaffold5_size311984_64 | -
rxn00364_c0: ATP:CMP phosphotransferase | H+ + ATP + CMP → ADP + CDP | cytosol | 2.7.4.22, 2.7.4.14 | scaffold7_size177181_49 | -
rxn00515_c0: ATP:IDP phosphotransferase | ATP + IDP ⇌ ADP + ITP | cytosol | 2.7.4.6 | scaffold5_size311984_64 | -
rxn00839_c0: ATP:dADP phosphotransferase | ATP + dADP ⇌ ADP + dATP | cytosol | 2.7.4.6 | scaffold5_size311984_64 | -
rxn01219_c0: ATP:dCMP phosphotransferase | H+ + ATP + dCMP ⇌ ADP + dCDP | cytosol | 2.7.4.22, 2.7.4.14 | scaffold7_size177181_49 | -
rxn01673_c0: ATP:dCDP phosphotransferase | ATP + dCDP ⇌ ADP + dCTP | cytosol | 2.7.4.6 | scaffold5_size311984_64 | -
rxn01353_c0: ATP:dGDP phosphotransferase | ATP + dGDP ⇌ ADP + dGTP | cytosol | 2.7.4.6 | scaffold5_size311984_64 | -
rxn01512_c0: ATP:dTDP phosphotransferase | ATP + dTDP ⇌ ADP + TTP | cytosol | 2.7.4.6 | scaffold5_size311984_64 | -
rxn01678_c0: ATP:dUDP phosphotransferase | ATP + dUDP ⇌ ADP + dUTP | cytosol | 2.7.4.6 | scaffold5_size311984_64 | -
rxn02517_c0: ATP:dIDP phosphotransferase | ATP + dIDP ⇌ ADP + dITP | cytosol | 2.7.4.6 | scaffold5_size311984_64 | -

Genes: scaffold5_size311984_64, scaffold7_size177181_49, scaffold3_size318724_299